One subsystem of Model Exported from COBRA Toolbox (emilpaulitz/PCM), a genome-scale metabolic model of an organism or community that the file does not name: 3 reactions and 2 genes.

1. pimeloyl-CoA:L-alanine C-carboxyhexanoyltransferase (decarboxylating), EC 2.3.1.47
   L-Alanine + Pimeloyl-CoA -> CoA + CO2, carbon dioxide + 4 H+, proton + 8-Amino-7-oxononanoate  (chloroplast)
   Note: Evidence and GPR from Uniprot or BRENDA

2. S-adenosyl-L-methionine:8-amino-7-oxononanoate aminotransferase, EC 2.6.1.62
   S-Adenosylmethionine + 8-Amino-7-oxononanoate <-> S-Adenosyl-4-methylthio-2-oxobutanoate + 7,8-Diaminononanoate  (chloroplast)
   Genes: Potri.006G170400 or Potri.018G095601
   Note: Evidence and GPR from Uniprot or BRENDA

3. 7,8-diaminononanoate:carbon-dioxide cyclo-ligase, EC 6.3.3.3
   Adenosine 5-triphosphate + CO2, carbon dioxide + 7,8-Diaminononanoate -> Adenosine 5-diphosphate + Orthophosphate + 2 H+, proton + Dethiobiotin  (chloroplast)
   Genes: Potri.006G170400 or Potri.018G095601
   Note: Evidence and GPR from Uniprot or BRENDA

Genes: Potri.006G170400, Potri.018G095601

Subsystem: Biotin metabolism